# Cardiolipin Biosynthesis CL(14:1(9Z)/16:0/18:1(11Z)/24:0) (SMP0010203, PW011061)

Organism: Saccharomyces cerevisiae
Category: Metabolite Pathway / Metabolic

## Reactions and transport
1. Hydrogen Ion + Glycerone phosphate + NADPH => NADP + Glycerol 3-phosphate
2. (2E)-Hexadecenoyl-CoA + Glycerol 3-phosphate => Coenzyme A + 1-palmitoylglycerol 3-phosphate; enzyme: Glycerol-3-phosphate O-acyltransferase (GPT2, SCT1)
3. Palmityl-CoA + 1-palmitoylglycerol 3-phosphate => Coenzyme A + PA(14:1(9Z)/16:0); enzyme: oleoyl-CoA: lysophosphatidate acyltransferase (LOA1, ALE1, TGL4, SLC1, TGL5)
4. Transport: PA(14:1(9Z)/16:0) [Mitochondrial Outer Membrane] => PA(14:1(9Z)/16:0) [Inner Membrane]; transporter: Ups1/Mdm35p heterodimer (UPS1, MDM35)
5. Transport: PA(14:1(9Z)/16:0) [Endoplasmic Reticulum] => PA(14:1(9Z)/16:0) [Mitochondrial Outer Membrane]; transporter: ERMES COMPLEX (MMM1, MDM12, MDM10, MDM34)
6. Cytidine triphosphate + Hydrogen Ion + PA(14:1(9Z)/16:0) => Pyrophosphate + CDP-DG(14:1(9Z)/16:0); enzyme: Phosphatidate cytidylyltransferase (CDS1, TAM41); EC 2.7.7.41
7. CDP-DG(14:1(9Z)/16:0) + Glycerol 3-phosphate => Cytidine monophosphate + PGP(14:1(9Z)/16:0) + Hydrogen Ion; enzyme: CDP-diacylglycerol--glycerol-3-phosphate 3-phosphatidyltransferase (PGS1); EC 2.7.8.5
8. Water + PGP(14:1(9Z)/16:0) => PG(14:1(9Z)/16:0) + Phosphate; enzyme: Phosphatidylglycerophosphatase GEP4, mitochondrial (GEP4); EC 3.1.3.27
9. CDP-DG(18:1(11Z)/24:0) + PG(14:1(9Z)/16:0) => Cytidine monophosphate + CL(14:1(9Z)/16:0/18:1(11Z)/24:0) + Hydrogen Ion; enzyme: Cardiolipin synthase (CMP-forming) (CRD1); EC 2.7.8.41
10. CL(14:1(9Z)/16:0/18:1(11Z)/24:0) => CL(14:1(9Z)/16:0/18:1(11Z)/24:0) (the change is not specified)
11. CL(14:1(9Z)/16:0/18:1(11Z)/24:0) => 1-MLCL(0:0/16:0/16:0/16:0); enzyme: lipase Cldp1 (CENPK1137D_3078)
12. 1-MLCL(0:0/16:0/16:0/16:0) => 2-MLCL(16:0/16:0/16:0/0:0)
13. 2-MLCL(16:0/16:0/16:0/0:0) => 2-MLCL(16:0/16:0/16:0/0:0) (the change is not specified)
14. 2-MLCL(16:0/16:0/16:0/0:0) => CL(14:1(9Z)/16:0/18:1(11Z)/24:0); enzyme: transacylase Taz1p (CENPK1137D_1833)

## Proteins
Glycerol-3-phosphate O-acyltransferase 2 (GPT2, P36148); Glycerol-3-phosphate O-acyltransferase 1 (SCT1, P32784); acyl-CoA:lyso-phospholipid acyltransferase (ALE1, Q08548); Probable 1-acyl-sn-glycerol-3-phosphate acyltransferase (SLC1, P33333); Lipase 4 (TGL4, P36165); Lysophosphatidic acid:oleoyl-CoA acyltransferase 1 (LOA1, Q06508); Lipase 5 (TGL5, Q12043); CDP-diacylglycerol--glycerol-3-phosphate 3-phosphatidyltransferase (PGS1, P25578); Phosphatidate cytidylyltransferase, mitochondrial (TAM41, P53230); Phosphatidylglycerophosphatase GEP4, mitochondrial (GEP4, P38812); Protein UPS1, mitochondrial (UPS1, Q05776); Mitochondrial distribution and morphology protein 34 (MDM34, P53083); Phosphatidate cytidylyltransferase (CDS1, P38221); Mitochondrial distribution and morphology protein 35 (MDM35, O60200); Maintenance of mitochondrial morphology protein 1 (MMM1, P41800); Mitochondrial distribution and morphology protein 10 (MDM10, P18409); Mitochondrial distribution and morphology protein 12 (MDM12, Q92328); Cardiolipin synthase (CMP-forming) (CRD1, Q07560); lipase Cldp1 (CENPK1137D_3078, N1P9W4); transacylase Taz1p (CENPK1137D_1833, N1NWI7)

## Metabolites
(2E)-Hexadecenoyl-CoA; 1-MLCL(0:0/16:0/16:0/16:0); 1-palmitoylglycerol 3-phosphate; 2-MLCL(16:0/16:0/16:0/0:0); CDP-DG(14:1(9Z)/16:0); CDP-DG(18:1(11Z)/24:0); CL(14:1(9Z)/16:0/18:1(11Z)/24:0); Coenzyme A; Cytidine monophosphate; Cytidine triphosphate; Glycerol 3-phosphate; Glycerone phosphate; Hydrogen Ion; NADP; NADPH; PA(14:1(9Z)/16:0); PG(14:1(9Z)/16:0); PGP(14:1(9Z)/16:0); Palmityl-CoA; Phosphate; Pyrophosphate; Water

## Description
The biosynthesis of cardiolipin (CL) begins in the endoplasmic reticulum. Glycerone phosphate interacts with an NADPH resulting in the release of NADP and glycerol 3-phosphate. Glycerol 3-phosphate reacts with glycerol-3-phosphate O-acyltransferase resulting in the release of 1-acyl-sn-glycerol 3-phosphate (lysophosphatidic acid or LysoPA). The resulting compound reacts with an acyl-CoA via lysophosphatidate acyltransferase, resulting in the release of a phosphatidic acid (PA or 1,2-diacyl-sn-glycerol 3-phosphate). Phosphatidic acid is transported to the mitochondrial outer membrane. Once in, it gets transported into the mitochondrial inner membrane. The phosphatidic acid reacts with cytidine triphosphate through a phosphatidate cytidyltransferase resulting in the release of a CDP-diacylglycerol (CDP-DG). The resulting compound reacts with a glycerol 3-phosphate through a CDP-diacylglycerol-glycerol-3-phosphate 3-phosphatidyltransferase resulting in the release of cytidine monophosphate and phosphatidylglycerophosphate (PGP). PGP reacts with phosphatidylglycerophosphatase GEP4 resulting in the release of phosphatidylglycerol (PG). PG reacts with a CDP-DG through a cardiolipin synthase resulting in the release of CL and cytidine monophosphate. Cardiolipin remodelling begins with the removal of an acyl chain to form 1-monolysocardiolipin (1-MLCL) via the lipase Cld1p. This is followed by the enzyme Taz1p transferring an acyl chain from a phospholipid (e.g. phosphatidylcholine) to reform cardiolipin.

## References
PMID 8196651, PMID 7961476, PMID 15210723, PMID 7476212, PMID 8789261, PMID 9169874, PMID 11544256, PMID 8196765, PMID 24374639, PMID 7608137, PMID 1332308, PMID 8972579, PMID 8203164